Cardiolipin Biosynthesis CL(a-13:0/a-13:0/i-14:0/20:0) (SMP0350238)

Organism: Homo sapiens
Category: Metabolite Pathway / Metabolic

Description:
Cardiolipin (CL) is an important component of the inner mitochondrial membrane where it constitutes about 20% of the total lipid composition. It is essential for the optimal function of numerous enzymes that are involved in mitochondrial energy metabolism (Wikipedia). Cardiolipin biosynthesis occurs mainly in the mitochondria, but there also exists an alternative synthesis route for CDP-diacylglycerol that takes place in the endoplasmic reticulum. This second route may supplement this pathway. All membrane-localized enzymes are coloured dark green in the image. First, dihydroxyacetone phosphate (or glycerone phosphate) from glycolysis is used by the cytosolic enzyme glycerol-3-phosphate dehydrogenase [NAD(+)] to synthesize sn-glycerol 3-phosphate. Second, the mitochondrial outer membrane enzyme glycerol-3-phosphate acyltransferase esterifies an acyl-group to the sn-1 position of sn-glycerol 3-phosphate to form 1-acyl-sn-glycerol 3-phosphate (lysophosphatidic acid or LPA). Third, the enzyme 1-acyl-sn-glycerol-3-phosphate acyltransferase converts LPA into phosphatidic acid (PA or 1,2-diacyl-sn-glycerol 3-phosphate) by esterifying an acyl-group to the sn-2 position of the glycerol backbone. PA is then transferred to the inner mitochondrial membrane to continue cardiolipin synthesis. Fourth, magnesium-dependent phosphatidate cytidylyltransferase catalyzes the conversion of PA into CDP-diacylglycerol. Fifth, CDP-diacylglycerol--glycerol-3-phosphate 3-phosphatidyltransferase synthesizes phosphatidylglycerophosphate (PGP). Sixth, phosphatidylglycerophosphatase and protein-tyrosine phosphatase dephosphorylates PGP to form phosphatidylglycerol (PG). Last, cardiolipin synthase catalyzes the synthesis of cardiolipin by transferring a phosphatidyl group from a second CDP-diacylglycerol to PG. It requires a divalent metal cation cofactor.

Reactions among these elements:
1. Dihydroxyacetone phosphate + NADH => Glycerol 3-phosphate + NAD; catalyst: Glycerol-3-phosphate dehydrogenase [NAD(+)], cytoplasmic (GPD1)
2. Anteisotridecanoyl-CoA + Glycerol 3-phosphate => Coenzyme A + LysoPA(a-13:0/0:0); catalyst: Glycerol-3-phosphate acyltransferase (GPAM)
3. LysoPA(a-13:0/0:0) + Anteisotridecanoyl-CoA => PA(a-13:0/a-13:0) + Coenzyme A; catalyst: 1-Acyl-sn-glycerol-3-phosphate acyltransferase epsilon (AGPAT5)
4. Cytidine triphosphate + PA(a-13:0/a-13:0) => Pyrophosphate + CDP-DG(a-13:0/a-13:0); catalyst: Phosphatidate cytidylyltransferase 2 (CDS2)
5. CDP-DG(a-13:0/a-13:0) + Glycerol 3-phosphate => PGP(a-13:0/a-13:0) + Cytidine monophosphate; catalyst: CDP-diacylglycerol--glycerol-3-phosphate 3-phosphatidyltransferase, mitochondrial (PGS1)

Proteins:
Glycerol-3-phosphate dehydrogenase [NAD(+)], cytoplasmic (GPD1, P21695); 1-Acyl-sn-glycerol-3-phosphate acyltransferase epsilon (AGPAT5, Q9NUQ2); Phosphatidate cytidylyltransferase 2 (CDS2, O95674); CDP-diacylglycerol--glycerol-3-phosphate 3-phosphatidyltransferase, mitochondrial (PGS1, Q32NB8); Phosphatidylglycerophosphatase and protein-tyrosine phosphatase 1 (PTPMT1, Q8WUK0); Cardiolipin synthase (CRLS1, Q9UJA2); Glycerol-3-phosphate acyltransferase

Genes in the diagram:
GPAM

Metabolites:
Anteisotridecanoyl-CoA; CDP-DG(a-13:0/a-13:0); Coenzyme A; Cytidine monophosphate; Cytidine triphosphate; Dihydroxyacetone phosphate; Glycerol 3-phosphate; Hydrogen Ion; LysoPA(a-13:0/0:0); NAD; NADH; PA(a-13:0/a-13:0); PG(16:0/16:0); PGP(a-13:0/a-13:0); Phosphate; Pyrophosphate; Water

References:
PMID 16678169, PMID 21173190, PMID 22409430, PMID 18238778, PMID 16460752, PMID 24549054, PMID 7772607, PMID 14702039, PMID 17974005